GCF_964239715.1 (pascalaldo/bigg_models_data): Sulfur metabolism
Organism: an organism or community that the file does not name
3 reactions and 2 genes.
The model file names no subsystems; reactions are grouped by the subsystem or pathway that their identifiers have in BiGG, VMH, KEGG or MetaCyc, so a group may be only a fragment of its pathway.

1. Adenosine 5'-phosphosulfate reductase;, EC 1.8.4.10
   Adenosine 5'-phosphosulfate + Reduced thioredoxin → AMP + 2 H+ + Sulfite + Oxidized thioredoxin  (cytosol)
   Genes: CLOINNGCF_964239715_07935 or CLOINNGCF_964239715_14430

2. Metanesulfonate reductase  NADPH2, EC 1.8.2.2
   Methanethiol + 3 H2O + 3 Nicotinamide adenine dinucleotide phosphate ⇌ 4 H+ + Methanesulfonate + 3 Nicotinamide adenine dinucleotide phosphate - reduced  (cytosol)

3. PAPSSH, EC 3.6.2.2
   2 H+ + Adenosine 3',5'-bisphosphate + Sulfate ⇌ H2O + 3'-Phosphoadenylyl sulfate  (cytosol)

Genes: CLOINNGCF_964239715_07935, CLOINNGCF_964239715_14430